One subsystem of 1673717.0 (lanl/friendlyNets), a genome-scale metabolic model of Anaeromassilibacillus senegalensis: 52 reactions and 36 genes.
The model file names no subsystems; reactions are grouped by the subsystem or pathway that their identifiers have in BiGG, VMH, KEGG or MetaCyc, so a group may be only a fragment of its pathway.

reaction | equation | compartment | EC | gene rule | PMID
XTP pyrophosphohydrolase | XTP + H2O -> XMP + PPi + 2 H+ | cytosol | 3.6.1.-, 3.6.1.19, 3.6.1.66 | WP_050698381.1 | -
Xanthosine-5'-phosphate:L-glutamine amido-ligase (AMP-forming) | H2O + ATP + L-Glutamine + XMP -> PPi + AMP + L-Glutamate + 3 H+ + GMP | cytosol | 6.3.5.2 | WP_242846331.1 or WP_195891824.1 or WP_050698212.1 or WP_195891824.1 or WP_050698212.1 | -
Guanosine 5'-monophosphate phosphohydrolase | GMP + H2O -> Guanosine + Phosphate | cytosol | 3.1.3.5 | WP_050697800.1 | -
guanosine:phosphate alpha-D-ribosyltransferase | Phosphate + Guanosine <-> Guanine + Ribose 1-phosphate | cytosol | 2.4.2.1, 2.4.2.15 | WP_050697647.1 | -
GMP:diphosphate 5-phospho-alpha-D-ribosyltransferase | PRPP + Guanine -> PPi + H+ + GMP | cytosol | 2.4.2.22, 2.4.2.7, 2.4.2.8 | WP_050698833.1 | -
ATP:GMP phosphotransferase | ATP + H+ + GMP <-> ADP + GDP | cytosol | 2.7.4.8 | WP_050697941.1 | -
Deoxyguanosine:orthophosphate ribosyltransferase | Phosphate + Deoxyguanosine <-> Guanine + deoxyribose-1-phosphate | cytosol | 2.4.2.1, 2.4.2.4 | WP_050697647.1 | -
Deoxyadenosine:orthophosphate ribosyltransferase | Deoxyadenosine + Phosphate <-> Adenine + deoxyribose-1-phosphate | cytosol | 2.4.2.1 | WP_050697647.1 | -
AMP:diphosphate phospho-D-ribosyltransferase | PRPP + Adenine -> PPi + AMP + H+ | cytosol | 2.4.2.7, 2.4.2.8 | WP_050698435.1 | -
Adenosine:phosphate alpha-D-ribosyltransferase | Adenosine + Phosphate <-> Adenine + Ribose 1-phosphate | cytosol | 2.4.2.1 | WP_050697647.1 | -
inosine:phosphate alpha-D-ribosyltransferase | Phosphate + Inosine <-> Ribose 1-phosphate + HYXN | cytosol | 2.4.2.1, 2.4.2.15 | WP_050697647.1 | -
IMP:diphosphate phospho-D-ribosyltransferase | PRPP + HYXN -> IMP + PPi + H+ | cytosol | 2.4.2.8 | WP_050698833.1 | -
IMP:L-aspartate ligase (GDP-forming) | GTP + L-Aspartate + IMP -> Phosphate + GDP + 2 H+ + Adenylosuccinate | cytosol | 6.3.4.4 | WP_050698215.1 | -
N6-(1,2-dicarboxyethyl)AMP AMP-lyase (fumarate-forming) | Adenylosuccinate <-> AMP + Fumarate | cytosol | 4.3.2.2 | WP_050698216.1 or WP_050698216.1 | -
1-(5'-Phosphoribosyl)-5-amino-4-(N-succinocarboxamide)-imidazole AMP-lyase | SAICAR <-> H+ + Fumarate + AICAR | cytosol | 4.3.2.2 | WP_050698216.1 | -
1-(5'-Phosphoribosyl)-5-amino-4-imidazolecarboxamide:pyrophosphate phosphoribosyltransferase | AICAR + PPi + H+ <-> 5-Amino-4-imidazolecarboxyamide + PRPP | cytosol | 2.4.2.7 | WP_050698435.1 | -
5-phosphoribosylamine:diphosphate phospho-alpha-D-ribosyltransferase (glutamate-amidating) | H2O + L-Glutamine + PRPP -> 5-Phosphoribosylamine + PPi + L-Glutamate + H+ | cytosol | 2.4.2.14 | WP_050698217.1 | -
5-Phospho-D-ribosylamine:glycine ligase (ADP-forming) | ATP + Glycine + 5-Phosphoribosylamine -> ADP + Phosphate + H+ + GAR | cytosol | 6.3.4.13 | WP_050698747.1 | -
10-Formyltetrahydrofolate:5'-phosphoribosylglycinamide formyltransferase | 10-Formyltetrahydrofolate + GAR <-> H+ + Tetrahydrofolate + N-Formyl-GAR | cytosol | 2.1.2.2 | WP_050698749.1 | -
10-Formyltetrahydrofolate:5'-phosphoribosyl-5-amino-4-imidazolecarboxamide formyltransferase | 10-Formyltetrahydrofolate + AICAR <-> Tetrahydrofolate + FAICAR | cytosol | 2.1.2.3 | WP_050698748.1 | -
IMP 1,2-hydrolase (decyclizing) | H2O + IMP <-> FAICAR | cytosol | 2.1.2.3, 3.5.4.10 | WP_242846320.1 | -
5'-Phosphoribosylformylglycinamide:L-glutamine amido-ligase (ADP-forming) | H2O + ATP + L-Glutamine + N-Formyl-GAR -> ADP + Phosphate + L-Glutamate + H+ + 5'-Phosphoribosylformylglycinamidine | cytosol | 6.3.5.3 | WP_050698949.1 and WP_050698949.1 | -
2-(Formamido)-N1-(5-phosphoribosyl)acetamidine cyclo-ligase (ADP-forming) | 5'-Phosphoribosylformylglycinamidine + ATP -> AIR + ADP + Phosphate + H+ | cytosol | 6.3.3.1 | WP_050698750.1 | -
Inosine 5'-monophosphate phosphohydrolase | H2O + IMP -> Phosphate + Inosine | cytosol | 3.1.3.5, 3.1.3.99 | WP_050697800.1 | -
IMP:NAD+ oxidoreductase | H2O + NAD + IMP <-> NADH + H+ + XMP | cytosol | 1.1.1.205 | WP_154666356.1 or WP_050696970.1 | -
Xanthosine 5'-phosphate phosphohydrolase | H2O + XMP -> Xanthosine + Phosphate | cytosol | 3.1.3.5 | WP_050697800.1 | -
Xanthosine:orthophosphate ribosyltransferase | Phosphate + Xanthosine <-> XAN + Ribose 1-phosphate | cytosol | 2.4.2.-, 2.4.2.1 | WP_050697647.1 | -
Deoxyinosine:orthophosphate ribosyltransferase | Deoxyinosine + Phosphate <-> HYXN + deoxyribose-1-phosphate | cytosol | 2.4.2.1, 2.4.2.4 | WP_050697647.1 | -
guanosine-3',5'-bis(diphosphate) 3'-diphosphohydrolase | Guanosine 3',5'-bis(diphosphate) + H2O -> GDP + PPi | cytosol | 3.1.7.2 | WP_050697757.1 | -
Inosine 5'-triphosphate pyrophosphohydrolase | ITP + H2O -> PPi + 2 H+ + IMP | cytosol | 3.6.1.-, 3.6.1.19, 3.6.1.8 | WP_050698381.1 | -
ATP:AMP phosphotransferase | ATP + AMP + H+ <-> 2 ADP | cytosol | 2.7.4.3 | WP_050698902.1 | -
2'-Deoxyguanosine 5'-triphosphate:oxydized-thioredoxin 2'-oxidoreductase | GTP + trdrd -> H2O + dGTP + trdox | cytosol | 1.17.4.2 | WP_050697052.1 or WP_074017523.1 or WP_074017386.1 | -
dGTP:pyruvate 2-O-phosphotransferase | dGTP + Pyruvate <-> dGDP + Phosphoenolpyruvate + H+ | cytosol | 2.7.1.40 | WP_050697886.1 or WP_050698452.1 | -
dATP:pyruvate 2-O-phosphotransferase | Pyruvate + dATP <-> Phosphoenolpyruvate + H+ + dADP | cytosol | 2.7.1.40 | WP_050697886.1 or WP_050698452.1 | -
ATP:dAMP phosphotransferase | dAMP + ATP + H+ <-> ADP + dADP | cytosol | 2.7.4.11, 2.7.4.3 | WP_050698902.1 | -
ATP:(d)GMP phosphotransferase | ATP + H+ + dGMP <-> ADP + dGDP | cytosol | 2.7.4.12, 2.7.4.8 | WP_050697941.1 | -
2'-Deoxyguanosine 5'-triphosphate diphosphohydrolase | H2O + dGTP -> PPi + 2 H+ + dGMP | cytosol | 3.6.1.-, 3.6.1.19 | WP_050698443.1 | -
2'-Deoxyguanosine 5'-monophosphate phosphohydrolase | dGMP + H2O -> Deoxyguanosine + Phosphate | cytosol | 3.1.3.5 | WP_050697800.1 | -
5-carboxyamino-1-(5-phospho-D-ribosyl)imidazole carboxymutase | 5-phosphoribosyl-5-carboxyaminoimidazole <-> 5'-Phosphoribosyl-4-carboxy-5-aminoimidazole | cytosol | 5.4.99.18 | WP_050698751.1 | -
1-(5-Phosphoribosyl)-5-amino-4-carboxyimidazole:L-aspartate ligase (ADP-forming) | 5'-Phosphoribosyl-4-carboxy-5-aminoimidazole + ATP + L-Aspartate -> SAICAR + ADP + Phosphate + H+ | cytosol | 6.3.2.6 | WP_050698218.1 | -
ADPribose ribophosphohydrolase | ADPribose + H2O -> AMP + 2 H+ + ribose-5-phosphate | cytosol | 3.6.1.-, 3.6.1.13, 3.6.1.21 | WP_050696941.1 | -
GTP:pyruvate 2-O-phosphotransferase | Pyruvate + GTP -> GDP + Phosphoenolpyruvate + H+ | cytosol | 2.7.1.40 | WP_050697886.1 or WP_050698452.1 | -
ATP:GTP 3'-diphosphotransferase | ATP + GTP -> Guanosine 5'-triphosphate,3'-diphosphate + AMP + 2 H+ | cytosol | 2.7.6.5 | WP_050697757.1 | -
GTP phosphohydrolase (vesicle-releasing) | H2O + GTP -> Phosphate + GDP + H+ | cytosol | 3.6.1.15, 3.6.1.5, 3.6.5.1 | WP_195891800.1 or WP_082236440.1 | -
2'-Deoxyadenosine 5'-monophosphate phosphohydrolase | H2O + dAMP -> Phosphate + Deoxyadenosine | cytosol | 3.1.3.5 | WP_050697800.1 | -
GTP diphosphohydrolase (diphosphate-forming) | H2O + GTP -> PPi + 2 H+ + GMP | cytosol | 3.6.1.19, 3.6.1.8 | WP_050698443.1 | -
2'-Deoxyguanosine 5'-diphosphate:oxidized-thioredoxin 2'-oxidoreductase | GDP + trdrd -> H2O + dGDP + trdox | cytosol | 1.17.4.1 | WP_050696591.1 or WP_050698817.1 or WP_050697779.1 | -
ATP diphosphohydrolase (diphosphate-forming) | H2O + ATP -> PPi + AMP + 2 H+ | cytosol | 3.6.1.8 | WP_050698443.1 | -
2'-Deoxyinosine-5'-triphosphate pyrophosphohydrolase | dITP + H2O -> dIMP + PPi + 2 H+ | cytosol | 3.6.1.-, 3.6.1.19 | WP_050698381.1 | -
2'-Deoxyadenosine 5'-triphosphate:oxydized-thioredoxin 2'-oxidoreductase | ATP + trdrd -> H2O + dATP + trdox | cytosol | 1.17.4.2 | WP_050697052.1 or WP_074017523.1 or WP_074017386.1 | -
rxn04457 | 5-Hydroxy-2-oxo-4-ureido-2,5-dihydro-1H-imidazole-5-carboxylate -> (R)-Allantoin + CO2 | cytosol | - | - | -
ATP:GDP phosphotransferase | ATP + GDP -> ADP + GTP | cytosol | 2.7.4.6 | - | -

Genes: WP_050698833.1, WP_050697647.1, WP_050698216.1, WP_050698435.1, WP_050698381.1, WP_050697757.1, WP_050698902.1, WP_050697800.1, WP_050697886.1, WP_050698452.1, WP_242846331.1, WP_195891824.1, WP_050698212.1, WP_050697052.1, WP_074017523.1, WP_074017386.1, WP_050698217.1, WP_050698215.1, WP_050697941.1, WP_050698218.1, WP_242846320.1, WP_050698751.1, WP_050696941.1, WP_050698747.1, WP_050698750.1, WP_050698748.1, WP_154666356.1, WP_050696970.1, WP_195891800.1, WP_082236440.1, WP_050698443.1, WP_050698949.1, WP_050696591.1, WP_050698817.1, WP_050697779.1, WP_050698749.1

Subsystem: Purine metabolism